Anaplerotic Reactions in Escherichia coli str. K-12 substr. MG1655
Subsystem of iML1515_TGECKO (SchubertP/DeleteriousGenes), a genome-scale metabolic model of Escherichia coli str. K-12 substr. MG1655. It holds 10 reactions and 10 genes.

- H2O + Diphosphate + 0.235681 Inorganic pyrophosphatase -> H+ + 2 Phosphate + flux forward coupling for R_PPA in the cytosol. Inorganic diphosphatase (EC 3.6.1.1), encoded by ppa. Rhea 24576, 24577; KEGG R00004; MetaNetX MNXR100808.
- Isocitrate + 0.646975 Isocitrate lyase -> Glyoxylate + Succinate + flux forward coupling for R_ICL in the cytosol. Isocitrate lyase (EC 4.1.3.1), encoded by aceA. Rhea 13245, 13246; KEGG R00479; MetaNetX MNXR100789.
- Acetyl-CoA + Glyoxylate + H2O + 0.487003 Malate synthase G -> CoA + H+ + L-Malate + flux forward coupling for R_MALS in the cytosol. Malate synthase (iso1) (EC 2.3.3.9), encoded by glcB. Rhea 18181, 18182; KEGG R00472; MetaNetX MNXR101347.
- L-Malate + NAD+ + 6.49994 NAD-dependent malic enzyme -> CO2 + NADH + Pyruvate + flux forward coupling for R_ME1 in the cytosol. Malic enzyme (NAD) (EC 1.1.1.38, 1.1.1.39), encoded by maeA. Rhea 12653, 12654; KEGG R00214; MetaNetX MNXR101446.
- L-Malate + NADP+ + 9.20809 NADP-dependent malic enzyme -> CO2 + NADPH + Pyruvate + flux forward coupling for R_ME2 in the cytosol. Malic enzyme (NADP) (EC 1.1.1.40), encoded by maeB. Rhea 18253, 18254; KEGG R00216; MetaNetX MNXR101443.
- Acetyl-CoA + Glyoxylate + H2O + 0.657598 Malate synthase A -> CoA + H+ + L-Malate + flux forward coupling for R_MALS in the cytosol. Malate synthase (iso2) (EC 2.3.3.9), encoded by aceB. Rhea 18181, 18182; KEGG R00472; MetaNetX MNXR101347.
- H2O + Inorganic triphosphate + 2.52998 Exopolyphosphatase -> H+ + Phosphate + Diphosphate in the cytosol. Inorganic triphosphatase (iso1) (EC 3.6.1.25), encoded by ppx. Rhea 14157, 14158; KEGG R00138; MetaNetX MNXR103069.
- H2O + Inorganic triphosphate + 0.794452 5'/3'-nucleotidase SurE -> H+ + Phosphate + Diphosphate in the cytosol. Inorganic triphosphatase (iso2) (EC 3.6.1.25), encoded by umpG. Rhea 14157, 14158; KEGG R00138; MetaNetX MNXR103069.
- ATP + Oxaloacetate + 2.13829 Phosphoenolpyruvate carboxykinase -> ADP + CO2 + Phosphoenolpyruvate + flux forward coupling for R_PPCK in the cytosol. Phosphoenolpyruvate carboxykinase (EC 4.1.1.49), encoded by pck. Rhea 18617, 18618; KEGG R00341; MetaNetX MNXR103099.
- CO2 + H2O + Phosphoenolpyruvate + 0.551543 Phosphoenolpyruvate carboxylase -> H+ + Oxaloacetate + Phosphate + flux forward coupling for R_PPC in the cytosol. Phosphoenolpyruvate carboxylase (EC 4.1.1.31), encoded by ppc. Rhea 23072, 23073; KEGG R00345; MetaNetX MNXR103096.